Path2Models BMID000000140492: D-Alanine metabolism
Organism: Prochlorococcus marinus (strain MIT 9313)
2 reactions and 2 genes.
The model assigns no subsystems; reactions are grouped by the KEGG pathway of their KEGG reaction, so a group may be only a fragment of its pathway. Arrows are two-way because the pipeline did not curate directions.

reaction | equation | compartment | EC | gene rule | PMID
MNXR614_i: D-alanine:D-alanine ligase (ADP-forming) | H(+) + D-alanyl-D-alanine + ADP + phosphate <-> 2 D-alanine zwitterion + ATP | intracellular | 6.3.2.4 | PMT0322 | -
MNXR626_i: alanine racemase | D-alanine zwitterion <-> L-alanine zwitterion | intracellular | 5.1.1.1 | PMT1763 | -